One subsystem of bin33.mdl (vicru93/Community-scale-metabolic-modelling-in-AD), a genome-scale metabolic model of an organism or community that the file does not name: 12 reactions and 7 genes.
The model file names no subsystems; reactions are grouped by the subsystem or pathway that their identifiers have in BiGG, VMH, KEGG or MetaCyc, so a group may be only a fragment of its pathway.

1. 5-Amino-2-oxopentanoate:2-oxoglutarate aminotransferase, EC 2.6.1.9
   2-Oxoglutarate + L-histidinol-phosphate <-> L-Glutamate + imidazole acetol-phosphate  (cytosol)
   Genes: bin33.fa_assembly.RAST.CDS.836_mRNA and bin33.fa_assembly.RAST.CDS.836

2. 5-Formiminotetrahydrofolate:L-glutamate N-formiminotransferase, EC 2.1.2.5
   L-Glutamate + 5-Formiminotetrahydrofolate <-> Tetrahydrofolate + N-Formimino-L-glutamate  (cytosol)
   Genes: bin33.fa_assembly.RAST.CDS.2227 or bin33.fa_assembly.RAST.CDS.2227

3. Imidazole acetaldehyde:NAD+ oxidoreductase, EC 1.2.1.3
   H2O + NAD + Imidazole acetaldehyde -> NADH + 2 H+ + 4-Imidazoleacetate  (cytosol)
   Genes: bin33.fa_assembly.RAST.CDS.1264 and bin33.fa_assembly.RAST.CDS.318 and bin33.fa_assembly.RAST.CDS.1264_mRNA and bin33.fa_assembly.RAST.CDS.318_mRNA

4. 1-(5-phospho-D-ribosyl)-ATP:diphosphate phospho-alpha-D-ribosyl-transferase, EC 2.4.2.17
   ATP + PRPP -> Phosphoribosyl-ATP + PPi + H+  (cytosol)

5. Phosphoribosyl-ATP pyrophosphohydrolase, EC 3.6.1.31
   H2O + Phosphoribosyl-ATP -> PPi + 2 H+ + Phosphoribosyl-AMP  (cytosol)

6. 1-(5-phospho-D-ribosyl)-AMP 1,6-hydrolase, EC 3.5.4.19
   Phosphoribosyl-AMP + H2O -> phosphoribosylformiminoaicar-phosphate  (cytosol)

7. N-(5'-Phospho-D-ribosylformimino)-5-amino-1- (5''-phospho-D-ribosyl)-4-imidazolecarboxamide ketol-isomerase, EC 5.3.1.16
   H+ + phosphoribosylformiminoaicar-phosphate -> phosphoribulosylformimino-AICAR-phosphate  (cytosol)

8. Imidazole-glycerol-3-phosphate synthase, EC 4.3.2.10, 2.4.2.-, 4.1.3.-
   L-Glutamine + phosphoribulosylformimino-AICAR-phosphate -> D-erythro-imidazol-glycerol-phosphate + L-Glutamate + 2 H+ + AICAR  (cytosol)

9. D-erythro-1-(Imidazol-4-yl)glycerol 3-phosphate hydro-lyase, EC 4.2.1.19
   D-erythro-imidazol-glycerol-phosphate -> H2O + imidazole acetol-phosphate  (cytosol)

10. L-Histidinol-phosphate phosphohydrolase, EC 3.1.3.15
   H2O + L-histidinol-phosphate -> L-Histidinol + Phosphate  (cytosol)

11. L-Histidinol:NAD+ oxidoreductase, EC 1.1.1.23
   NAD + L-Histidinol -> L-Histidinal + NADH + H+  (cytosol)

12. L-Histidinal:NAD+ oxidoreductase, EC 1.1.1.23
   H2O + NAD + L-Histidinal -> NADH + 2 H+ + L-Histidine  (cytosol)

Subsystem: Histidine metabolism